One subsystem of Model Exported from COBRA Toolbox (hongzhonglu/yeast_GEM_multi_omics_analysis), a genome-scale metabolic model of Saccharomyces cerevisiae S288C: 11 reactions and 4 genes.

1. S-formylglutathione hydralase
   H2O + S-formylglutathione → formate + glutathione + H+  (cytoplasm)
   Genes: YJL068C
   Note: rxnDirection curated (PR #227)

2. 4-nitrophenyl phosphate phosphohydrolase
   H2O + 4-nitrophenyl phosphate ⇌ H+ + phosphate + 4-nitrophenol  (cytoplasm)
   Genes: PHO13 [YDL236W]
   Note: added after new annotation (PR #142)

3. Fatty aldehyde dehydrogenase HFD1 (EC 1.2.1.3)
   H2O + NAD + trans-3-Chloroallyl aldehyde ⇌ 2 H+ + NADH + trans-3-Chloroacrylic acid  (cytoplasm)
   Genes: HFD1 [YMR110C]
   Note: added after new annotation (PR #142) | model.S(942,3664) curated (PR #222) | model.S(947,3664) curated (PR #222)

4. Fatty aldehyde dehydrogenase HFD1 (EC 1.2.1.3)
   H2O + NAD + cis-3-Chloroallyl aldehyde ⇌ 2 H+ + NADH + cis-3-Chloroacrylic acid  (cytoplasm)
   Genes: HFD1 [YMR110C]
   Note: added after new annotation (PR #142) | model.S(942,3665) curated (PR #222) | model.S(947,3665) curated (PR #222)

5. Chloroacetaldehyde:NAD+ oxidoreductase
   H2O + NAD + Chloroacetaldehyde ⇌ 2 H+ + NADH + Chloroacetic acid  (cytoplasm)
   Genes: HFD1 [YMR110C]
   Note: added after new annotation (PR #142) | model.S(601,3666) curated (PR #222)

6. Aldehyde:NAD+ oxidoreductase
   H2O + NAD + Perillyl aldehyde ⇌ 2 H+ + NADH + Perillic acid  (cytoplasm)
   Genes: HFD1 [YMR110C]
   Note: added after new annotation (PR #142) | model.S(601,3667) curated (PR #222)

7. beta-glucosidase (methyl-alpha-D-glucoside)
   H2O + methyl alpha-D-glucopyranoside ⇌ D-glucose + methanol  (cytoplasm)

8. arabinose reductase (D-arabinose)
   D-arabinose + H+ + NADPH → NADP(+) + D-arabinitol  (cytoplasm)
   Note: added after the Biolog update (PR #149); D-arabinose_C Source

9. D-arabinose 1-dehydrogenase (NADP)
   D-arabinose + NADP(+) → D-arabinono-1,4-lactone + H+ + NADPH  (cytoplasm)
   Genes: ARA1 [YBR149W]

10. Carboxylic ester hydrolases
   acetate + H+ + Hydroquinone → H2O + 4-hydroxyphenyl acetate  (cytoplasm)
   Note: metabolites observed in metabolomics data (PR #156)

11. 3-oxopropanoate carboxy-lyase
   H+ + 3-oxopropanoate → acetaldehyde + CO2  (cytoplasm)
   Note: metabolites observed in metabolomics data (PR #156)

Genes: ARA1, YJL068C, PHO13, HFD1

Subsystem: Alternate carbon metabolism